A KEGG organism pathway
Organism: Erwinia amylovora CFBP1430 (Prokaryotes > Bacteria > Enterobacteria > Erwinia)
Projected from a reference pathway through KEGG orthologs, so not all of it need apply to this organism.

Reaction sequence 1:
1) GTP => Formamidopyrimidine nucleoside triphosphate. GTP + H2O <=> Formamidopyrimidine nucleoside triphosphate (R00428, EC 3.5.4.16). Catalysed by GTP cyclohydrolase IA: folE (EAMY_2292).
2) Formamidopyrimidine nucleoside triphosphate => 2,5-Diaminopyrimidine nucleoside triphosphate. Formamidopyrimidine nucleoside triphosphate + H2O <=> 2,5-Diaminopyrimidine nucleoside triphosphate + Formate (R05046, EC 3.5.4.16). Catalysed by GTP cyclohydrolase IA: folE.
3) 2,5-Diaminopyrimidine nucleoside triphosphate <=> 2,5-Diamino-6-(5'-triphosphoryl-3',4'-trihydroxy-2'-oxopentyl)-amino-4-oxopyrimidine (R05048, EC 3.5.4.16). Catalysed by GTP cyclohydrolase IA: folE.
4) 2,5-Diamino-6-(5'-triphosphoryl-3',4'-trihydroxy-2'-oxopentyl)-amino-4-oxopyrimidine => 7,8-Dihydroneopterin 3'-triphosphate. 7,8-Dihydroneopterin 3'-triphosphate + H2O <=> 2,5-Diamino-6-(5'-triphosphoryl-3',4'-trihydroxy-2'-oxopentyl)-amino-4-oxopyrimidine (R04639, EC 3.5.4.16). Catalysed by GTP cyclohydrolase IA: folE.
5) 7,8-Dihydroneopterin 3'-triphosphate => 6-Carboxy-5,6,7,8-tetrahydropterin. 7,8-Dihydroneopterin 3'-triphosphate + H2O <=> 6-Carboxy-5,6,7,8-tetrahydropterin + Acetaldehyde + Triphosphate (R09959, EC 4.1.2.50). Catalysed by 6-pyruvoyltetrahydropterin/6-carboxytetrahydropterin synthase: ygcM (EAMY_0746).
6) 6-Carboxy-5,6,7,8-tetrahydropterin => 7-Carboxy-7-carbaguanine. 6-Carboxy-5,6,7,8-tetrahydropterin <=> 7-Carboxy-7-carbaguanine + Ammonia (R10002, EC 4.3.99.3). Catalysed by 7-carboxy-7-deazaguanine synthase: ygcF (EAMY_0740).
7) 7-Carboxy-7-carbaguanine => 7-Cyano-7-carbaguanine. 2 ATP + Ammonia + 7-Carboxy-7-carbaguanine <=> 2 AMP + 2 Diphosphate + 7-Cyano-7-carbaguanine (R09978, EC 6.3.4.20). Catalysed by 7-cyano-7-deazaguanine synthase: ybaX (EAMY_0990).
8) 7-Cyano-7-carbaguanine => 7-Aminomethyl-7-carbaguanine. 7-Aminomethyl-7-carbaguanine + 2 NADP+ <=> 7-Cyano-7-carbaguanine + 2 NADPH + 2 H+ (R07605, EC 1.7.1.13). Catalysed by 7-cyano-7-deazaguanine reductase: yqcD (EAMY_0727).

Reaction sequence 2:
1) GTP => (8S)-3',8-Cyclo-7,8-dihydroguanosine 5'-triphosphate. GTP + S-Adenosyl-L-methionine + Reduced acceptor <=> (8S)-3',8-Cyclo-7,8-dihydroguanosine 5'-triphosphate + 5'-Deoxyadenosine + L-Methionine + Acceptor (R09394, EC 4.1.99.22). Catalysed by GTP 3',8-cyclase: moaA (EAMY_1213).
2) (8S)-3',8-Cyclo-7,8-dihydroguanosine 5'-triphosphate => Precursor Z. (8S)-3',8-Cyclo-7,8-dihydroguanosine 5'-triphosphate + H2O <=> Precursor Z + Diphosphate (R11372, EC 4.6.1.17). Catalysed by cyclic pyranopterin monophosphate synthase: moaC (EAMY_1215).
3) Precursor Z => Molybdopterin. Precursor Z + 2 Thiocarboxy-[sulfur-carrier protein] <=> Molybdopterin + 2 Sulfur-carrier protein (R09395, EC 2.8.1.12). Catalysed by molybdopterin synthase catalytic subunit: moaE (EAMY_1217).
4) Molybdopterin => Adenylated molybdopterin. ATP + Molybdopterin <=> Diphosphate + Adenylated molybdopterin (R09726, EC 2.7.7.75). Catalysed by molybdopterin adenylyltransferase: moaB (EAMY_1214); molybdopterin adenylyltransferase: mog (EAMY_2946).
5) Adenylated molybdopterin => Molybdoenzyme molybdenum cofactor. Adenylated molybdopterin + Molybdate <=> Molybdoenzyme molybdenum cofactor + AMP + H2O (R09735, EC 2.10.1.1). Catalysed by molybdopterin molybdotransferase: moeA (EAMY_1287).

Reaction sequence 3 (genes listed for only part of it):
1) GTP => Formamidopyrimidine nucleoside triphosphate. Reaction R00428 (folE), as in step 1 of reaction sequence 1.
2) Formamidopyrimidine nucleoside triphosphate => 2,5-Diaminopyrimidine nucleoside triphosphate. Reaction R05046 (folE), as in step 2 of reaction sequence 1.
3) 2,5-Diaminopyrimidine nucleoside triphosphate => 2,5-Diamino-6-(5'-triphosphoryl-3',4'-trihydroxy-2'-oxopentyl)-amino-4-oxopyrimidine. Reaction R05048 (folE), as in step 3 of reaction sequence 1.
4) 2,5-Diamino-6-(5'-triphosphoryl-3',4'-trihydroxy-2'-oxopentyl)-amino-4-oxopyrimidine => 7,8-Dihydroneopterin 3'-triphosphate. Reaction R04639 (folE), as in step 4 of reaction sequence 1.
5) 7,8-Dihydroneopterin 3'-triphosphate => Dihydroneopterin phosphate. 7,8-Dihydroneopterin 3'-triphosphate + H2O <=> Dihydroneopterin phosphate + Diphosphate (R04638, EC 3.6.1.67). Catalysed by dihydroneopterin triphosphate diphosphatase: ntpA (EAMY_2068).
6) Dihydroneopterin phosphate => 7,8-Dihydroneopterin. Reaction R04621. No gene is listed for this step.
* Alternative to steps 5-6: 7,8-Dihydroneopterin 3'-triphosphate => 7,8-Dihydroneopterin. 7,8-Dihydroneopterin 3'-triphosphate + 3 H2O <=> 7,8-Dihydroneopterin + 3 Orthophosphate (R04620, EC 3.1.3.1). Catalysed by alkaline phosphatase: phoA (EAMY_2120).
7) 7,8-Dihydroneopterin => 6-(Hydroxymethyl)-7,8-dihydropterin. Reaction R03504. No gene is listed for this step.
8) 6-(Hydroxymethyl)-7,8-dihydropterin => 6-Hydroxymethyl-7,8-dihydropterin diphosphate. ATP + 6-(Hydroxymethyl)-7,8-dihydropterin <=> AMP + 6-Hydroxymethyl-7,8-dihydropterin diphosphate (R03503, EC 2.7.6.3). Catalysed by 2-amino-4-hydroxy-6-hydroxymethyldihydropteridine diphosphokinase: folK (EAMY_2791).
9) From the product of step 7: 6-(Hydroxymethyl)-7,8-dihydropterin => Dihydropteroate. 6-(Hydroxymethyl)-7,8-dihydropterin + 4-Aminobenzoate <=> Dihydropteroate + H2O (R03066, EC 2.5.1.15). Catalysed by dihydropteroate synthase: folP (EAMY_0343).
10) From the product of step 8: 6-Hydroxymethyl-7,8-dihydropterin diphosphate => Dihydropteroate. 6-Hydroxymethyl-7,8-dihydropterin diphosphate + 4-Aminobenzoate <=> Diphosphate + Dihydropteroate (R03067, EC 2.5.1.15). Catalysed by dihydropteroate synthase: folP.
11) Dihydropteroate => Dihydrofolate. ATP + Dihydropteroate + L-Glutamate <=> ADP + Orthophosphate + Dihydrofolate (R02237, EC 6.3.2.12, 6.3.2.17). Catalysed by dihydrofolate synthase / folylpolyglutamate synthase: folC (EAMY_2407).
12) Dihydrofolate <=> Tetrahydrofolate. Tetrahydrofolate + NAD+ <=> Dihydrofolate + NADH + H+ (R00936, EC 1.5.1.3). Catalysed by dihydrofolate reductase: folA (EAMY_2929). Alternatively: Tetrahydrofolate + NADP+ <=> Dihydrofolate + NADPH + H+ (R00939, EC 1.5.1.3). Catalysed by dihydrofolate reductase: folA.

Further reactions:
* GTP => 2,5-Diamino-6-(5-phospho-D-ribosylamino)pyrimidin-4(3H)-one. GTP + 4 H2O <=> Formate + 2,5-Diamino-6-(5-phospho-D-ribosylamino)pyrimidin-4(3H)-one + 2 Orthophosphate (R00425, EC 3.5.4.25). Catalysed by GTP cyclohydrolase II: ribA (EAMY_1904).
* 7,8-Dihydroneopterin 3'-triphosphate => 6-Pyruvoyltetrahydropterin. 7,8-Dihydroneopterin 3'-triphosphate <=> 6-Pyruvoyltetrahydropterin + Triphosphate (R04286, EC 4.2.3.12). Catalysed by 6-pyruvoyltetrahydropterin/6-carboxytetrahydropterin synthase: ygcM.
* Dihydrofolate <=> Folate. Dihydrofolate + NAD+ <=> Folate + NADH + H+ (R02235, EC 1.5.1.3). Catalysed by dihydrofolate reductase: folA.
* Folate => Tetrahydrofolate. Tetrahydrofolate + 2 NAD+ <=> Folate + 2 NADH + 2 H+ (R00937, EC 1.5.1.3). Catalysed by dihydrofolate reductase: folA.
* Tetrahydrofolate <=> THF-L-glutamate. ATP + Tetrahydrofolate + L-Glutamate <=> ADP + Orthophosphate + THF-L-glutamate (R00942, EC 6.3.2.17). Catalysed by dihydrofolate synthase / folylpolyglutamate synthase: folC.
* Folate => Tetrahydrofolate. Tetrahydrofolate + 2 NADP+ <=> Folate + 2 NADPH + 2 H+ (R00940, EC 1.5.1.3). Catalysed by dihydrofolate reductase: folA.
* Dihydrofolate <=> Folate. Dihydrofolate + NADP+ <=> Folate + NADPH + H+ (R02236, EC 1.5.1.3). Catalysed by dihydrofolate reductase: folA.
* 7,8-Dihydrobiopterin => Tetrahydrobiopterin. Tetrahydrobiopterin + NADP+ <=> 7,8-Dihydrobiopterin + NADPH + H+ (R11765, EC 1.5.1.3). Catalysed by dihydrofolate reductase: folA.
* Molybdoenzyme molybdenum cofactor => Guanylyl molybdenum cofactor. Molybdoenzyme molybdenum cofactor + GTP <=> Guanylyl molybdenum cofactor + Diphosphate (R11581, EC 2.7.7.77). Catalysed by molybdenum cofactor guanylyltransferase: mobA (EAMY_0025).
* Chorismate => 4-Amino-4-deoxychorismate. Chorismate + L-Glutamine <=> 4-Amino-4-deoxychorismate + L-Glutamate (R01716, EC 2.6.1.85). Catalysed by para-aminobenzoate synthetase component II: pabA (EAMY_3416); para-aminobenzoate synthetase component I: pabB (EAMY_2010).
* 4-Amino-4-deoxychorismate => 4-Aminobenzoate. 4-Amino-4-deoxychorismate <=> 4-Aminobenzoate + Pyruvate (R05553, EC 4.1.3.38). Catalysed by 4-amino-4-deoxychorismate lyase: pabC (EAMY_1477).
* THF-polyglutamate <=> THF-polyglutamate. ATP + THF-polyglutamate(n) + L-Glutamate <=> ADP + Orthophosphate + THF-polyglutamate(n+1) (R04241, EC 6.3.2.17). Catalysed by dihydrofolate synthase / folylpolyglutamate synthase: folC.

Compounds on the reference map, across all species:
GTP; Tetrahydrofolate; 5-Phospho-alpha-D-ribose 1-diphosphate; 4-Hydroxybenzoate; Chorismate; Glycolaldehyde; Dihydrobiopterin; Tetrahydrobiopterin; Dihydrofolate; Folate; 4-Aminobenzoate; Sepiapterin; Dihydropteroate; 5,6,7,8-Tetrahydromethanopterin; 6-(Hydroxymethyl)-7,8-dihydropterin; 2,5-Diamino-6-(5-phospho-D-ribosylamino)pyrimidin-4(3H)-one; Pyrimidodiazepine; 7,8-Dihydrobiopterin; THF-polyglutamate; 6-Pyruvoyltetrahydropterin; 6-Lactoyl-5,6,7,8-tetrahydropterin; 6-Hydroxymethyl-7,8-dihydropterin diphosphate; 7,8-Dihydroneopterin; 7,8-Dihydroneopterin 3'-triphosphate; Formamidopyrimidine nucleoside triphosphate; 2,5-Diaminopyrimidine nucleoside triphosphate; Molybdopterin; Dihydroneopterin phosphate; Neopterin; 7,8-Dihydromethanopterin; 2,5-Diamino-6-(5'-triphosphoryl-3',4'-trihydroxy-2'-oxopentyl)-amino-4-oxopyrimidine; Biopterin; THF-L-glutamate; 4-Amino-4-deoxychorismate; 4a-Hydroxytetrahydrobiopterin; 7-Cyano-7-carbaguanine; 7-Aminomethyl-7-carbaguanine; Molybdoenzyme molybdenum cofactor; Precursor Z; Tetrahydrosarcinapterin; Adenylated molybdopterin; Guanylyl molybdenum cofactor; 6-Carboxy-5,6,7,8-tetrahydropterin; 7-Carboxy-7-carbaguanine; L-threo-Tetrahydrobiopterin; 4-(beta-D-Ribofuranosyl)aniline 5'-phosphate; N-[(7,8-Dihydropterin-6-yl)methyl]-4-(beta-D-ribofuranosyl)aniline 5'-phosphate; 7,8-Dihydroneopterin 2'-phosphate; 7,8-Dihydroneopterin 2',3'-cyclic phosphate; 5,6,7,8-Tetrahydromonapterin; 7,8-Dihydromonapterin; 7,8-Dihydroxanthopterin; 7,8-Dihydromonapterin 3'-triphosphate; 4-(beta-D-Ribofuranosyl)phenol 5'-phosphate; (8S)-3',8-Cyclo-7,8-dihydroguanosine 5'-triphosphate; Cytidylyl molybdenum cofactor; Thio-molybdenum cofactor; 6-(1'-Hydroxy-2'-oxopropyl)-tetrahydropterin

This pathway is Folate biosynthesis - Erwinia amylovora CFBP1430.
KEGG pathway eam00790
Class: Metabolism > Metabolism of cofactors and vitamins

Modules complete in this genome:
* Molybdenum cofactor biosynthesis, GTP => molybdenum cofactor (M00880)
* PreQ1 biosynthesis, GTP => 7-Aminomethyl-7-deazaguanine (M00988)

Related pathways:
* Purine metabolism; Benzoate degradation; Phenylalanine, tyrosine and tryptophan biosynthesis; One carbon pool by folate; Methane metabolism
